Phenylalanine, tyrosine and tryptophan biosynthesis in Campylobacter rectus
Subsystem of 203.100 (emmamglass/ProbioticsAndWomensHealth), a genome-scale metabolic model of Campylobacter rectus. It holds 18 reactions and 20 genes.
The model file names no subsystems; reactions are grouped by the subsystem or pathway that their identifiers have in BiGG, VMH, KEGG or MetaCyc, so a group may be only a fragment of its pathway.
Gene identifiers with a prefix, such as crx:CRECT_2084, appear to be sequence matches in KEGG and can belong to other species.

reaction | equation | compartment | EC | gene rule | PMID
L-Arogenate hydro-lyase (decarboxylating) | Pretyrosine + H+ -> H2O + CO2 + L-Phenylalanine | cytosol | 4.2.1.51, 4.2.1.91 | crx:CRECT_2084 or alq:C7Y71_000395 or ree:electrica_01070 or vow:A9237_17550 or peg:E5R92_00700 | -
Shikimate 5-Dehydrogenase | Shikimate + NADP <-> 3-Dehydroshikimate + NADPH + H+ | cytosol | 1.1.1.25, 1.1.1.282 | crx:CRECT_0455 | -
3-DEHYDROQUINATE-DEHYDRATASE-RXN | 5-Dehydroquinate <-> H2O + 3-Dehydroshikimate | cytosol | 4.2.1.10 | crx:CRECT_0252 | -
ATP:shikimate 3-phosphotransferase | ATP + Shikimate <-> ADP + H+ + 3-phosphoshikimate | cytosol | 2.7.1.71 | crx:CRECT_1655 | -
3-Phosphoshikimate 1-Carboxyvinyltransferase | Phosphoenolpyruvate + 3-phosphoshikimate -> Phosphate + 5-O--1-Carboxyvinyl-3-phosphoshikimate | cytosol | 2.5.1.19 | crx:CRECT_0549 | -
Chorismate Synthase | 5-O--1-Carboxyvinyl-3-phosphoshikimate -> Phosphate + Chorismate | cytosol | 4.2.3.5 | crx:CRECT_2189 | -
Chorismate Mutase | Chorismate -> Prephenate | cytosol | 5.4.99.5 | crx:CRECT_2084 | -
Prephenate Dehydratase | Prephenate + H+ -> H2O + CO2 + Phenylpyruvate | cytosol | 4.2.1.51, 4.2.1.91 | crx:CRECT_2084 or alq:C7Y71_000395 or ree:electrica_01070 or vow:A9237_17550 or peg:E5R92_00700 | -
Prephenate Dehydrogenase | NAD + Prephenate -> NADH + CO2 + p-hydroxyphenylpyruvate | cytosol | 1.3.1.12 | crx:CRECT_1965 | -
ANS | L-Glutamine + Chorismate -> Pyruvate + L-Glutamate + H+ + Anthranilate | cytosol | 4.1.3.27 | cgh:CGC50_02745 or crx:CRECT_2043 | -
ANPRT | Anthranilate + PRPP -> N-5-phosphoribosyl-anthranilate + PPi + H+ | cytosol | 2.4.2.18 | daa:AKL17_1428 or crx:CRECT_2043 | -
Pra Isomerase | N-5-phosphoribosyl-anthranilate <-> 1-(2-carboxyphenylamino)-1-deoxyribulose 5-phosphate | cytosol | 5.3.1.24 | crx:CRECT_2044 | -
1-(2-Carboxyphenylamino)-1-deoxy-D-ribulose-5-phosphate | H+ + 1-(2-carboxyphenylamino)-1-deoxyribulose 5-phosphate -> H2O + CO2 + Indoleglycerol phosphate | cytosol | 4.1.1.48 | crx:CRECT_1280 | -
(1S,2R)-1-C-(Indol-3-Yl)Glycerol 3-Phosphate D-Glyceraldehyde-3-Phosphate-Lyase | Indoleglycerol phosphate <-> indol + Glyceraldehyde3-phosphate | cytosol | 4.1.2.8, 4.2.1.20 | crx:CRECT_2045 or crx:CRECT_2046 | -
L-Serine hydro-lyase (adding indoleglycerol-phosphate) | L-Serine + indol -> L-Tryptophan + H2O | cytosol | 4.2.1.122, 4.2.1.20 | crx:CRECT_2045 or crx:CRECT_2046 | -
Chorismate Pyruvate-Lyase (Amino-Accepting; Anthranilate-Forming) | NH3 + Chorismate -> H2O + Pyruvate + H+ + Anthranilate | cytosol | 4.1.3.27 | cgh:CGC50_02745 or crx:CRECT_2043 | -
Dahpsyn-Rxn.N | H2O + Phosphoenolpyruvate + D-Erythrose4-phosphate -> DAHP + Phosphate | cytosol | 2.5.1.54, 4.1.2.15 | crx:CRECT_1286 | -
3-Dehydroquinate-Synthase-Rxn.D | DAHP -> Phosphate + 5-Dehydroquinate | cytosol | 4.2.3.4 | crx:CRECT_1244 | -

Genes: crx:CRECT_0549, daa:AKL17_1428, crx:CRECT_2043, crx:CRECT_2084, alq:C7Y71_000395, ree:electrica_01070, vow:A9237_17550, peg:E5R92_00700, crx:CRECT_0455, crx:CRECT_2189, crx:CRECT_1655, crx:CRECT_2045, crx:CRECT_2046, crx:CRECT_2044, cgh:CGC50_02745, crx:CRECT_0252, crx:CRECT_1286, crx:CRECT_1965, crx:CRECT_1244, crx:CRECT_1280